AGORA2 Helicobacter pylori CPY1313: Vitamin B6 metabolism
Organism: Helicobacter pylori CPY1313
12 reactions and 13 genes.
Reactions are grouped by the subsystem they have in other AGORA2 strains.

1. Erythrose 4-phosphate dehydrogenase, EC 1.2.1.72
   D-Erythrose 4-phosphate + H2O + NAD+ ⇌ 4-Phospho-D-erythronate + 2 H+ + NADH  (cytoplasm)
   Genes: 992014.3.595.peg or 992014.3.72.peg

2. Erythronate 4-phosphate (4per) dehydrogenase, EC 1.1.1.290
   4-Phospho-D-erythronate + NAD+ ⇌ H+ + NADH + 2-Oxo-3-hydroxy-4-phosphobutanoate  (cytoplasm)
   Genes: 992014.3.1107_4.peg or 992014.3.658_4.peg

3. O-Phospho-4-hydroxy-L-threonine:2-oxoglutarate aminotransferase, EC 2.6.1.52
   L-glutamate + 2-Oxo-3-hydroxy-4-phosphobutanoate ⇌ 2-Oxoglutarate + O-Phospho-4-hydroxy-L-threonine  (cytoplasm)
   Genes: 992014.3.378.peg

4. 4-Hydroxy-L-threonine synthase, EC 4.2.3.1
   H2O + O-Phospho-4-hydroxy-L-threonine → 4-Hydroxy-L-threonine + phosphate  (cytoplasm)
   Genes: WP_001117338.1 or AYS61_RS02980

5. NAD-dependent threonine 4-phosphate dehydrogenase, EC 1.1.1.262
   NAD+ + O-Phospho-4-hydroxy-L-threonine ⇌ 2-Amino-3-oxo-4-phosphonooxybutyrate + H+ + NADH  (cytoplasm)
   Genes: 992014.3.1636_6.peg

6. 4-hydroxythreonine-4-phosphate dehydrogenase, EC 1.1.1.262
   2-Amino-3-oxo-4-phosphonooxybutyrate + H+ → 3-Amino-2-oxopropyl phosphate + CO2  (cytoplasm)
   Genes: AYS61_RS07625 or WP_001075010.1

7. pyridoxine 5-phosphate synthase, EC 2.6.99.2
   3-Amino-2-oxopropyl phosphate + 1-deoxy-D-xylulose 5-phosphate → 2 H2O + H+ + Pyridoxine 5-phosphate + phosphate  (cytoplasm)
   Genes: 992014.3.1635.peg

8. 4-(phosphonooxy)threonine:NAD oxidoreductase
   NAD+ + O-Phospho-4-hydroxy-L-threonine ⇌ 3-Amino-2-oxopropyl phosphate + CO2 + NADH  (cytoplasm)
   Genes: AYS61_RS07625 or WP_001075010.1

9. Pyridoxine biosynthesis glutamine amidotransferase, EC 2.4.2.-
   Glyceraldehyde 3-phosphate + L-glutamine + D-ribulose 5-phosphate(2-) → L-glutamate + 3 H2O + H+ + phosphate + Pyridoxal 5-phosphate  (cytoplasm)

10. Pyridoxamine Kinase, EC 2.7.1.35
   ATP + Pyridoxamine → ADP + H+ + Pyridoxamine 5-phosphate  (cytoplasm)
   Genes: WP_000261736.1 or AYS61_RS04615

11. Pyridoxal Kinase, EC 2.7.1.35
   ATP + Pyridoxal → ADP + H+ + Pyridoxal 5-phosphate  (cytoplasm)
   Genes: AYS61_RS04615 or WP_000261736.1

12. Pyridoxine Kinase, EC 2.7.1.35
   ATP + Pyridoxine → ADP + H+ + Pyridoxine 5-phosphate  (cytoplasm)
   Genes: WP_000261736.1 or AYS61_RS04615